Lactobacillus_reuteri_CF48_3A_ (opencobra/cobratoolbox): Citric acid cycle
Organism: Limosilactobacillus reuteri CF48-3A
5 reactions and 5 genes.

1. a-ketoglutarate oxidase
   Water + 2-Oxoglutarate + Flavin adenine dinucleotide oxidized => carbon dioxide + Flavin adenine dinucleotide reduced + Succinate  (cytosol)

2. Citrate lyase, EC 4.1.3.6
   Citrate => acetate + Oxaloacetate  (cytosol)
   Genes: 525341.3.peg.676 and 525341.3.peg.677 and 525341.3.peg.678

3. fumarate reductase
   Fumarate + Ubiquinol-8 => Succinate + Ubiquinone-8  (cytosol)

4. fumarase, EC 4.2.1.2
   Water + Fumarate <=> (S)-malate(2-)  (cytosol)
   Genes: 525341.3.peg.685

5. malic enzyme (NAD), EC 1.1.1.38, 1.1.1.39
   Nicotinamide adenine dinucleotide + (S)-malate(2-) => Nicotinamide adenine dinucleotide - reduced + carbon dioxide + pyruvate  (cytosol)
   Genes: 525341.3.peg.686

Genes: 525341.3.peg.676, 525341.3.peg.677, 525341.3.peg.678, 525341.3.peg.685, 525341.3.peg.686